A KEGG organism pathway
Organism: Mycobacterium tuberculosis CDC1551 (Prokaryotes > Bacteria > Actinomycetota > Mycobacterium)
Projected from a reference pathway through KEGG orthologs, so not all of it need apply to this organism.

[Reactions]
Acrylamide => Acrylic acid. Acrylic acid + Ammonia <=> Acrylamide + H2O (R05551, EC 3.5.1.4). Catalysed by amidase: MT1301, nylA (MT2432), MT2956, MT3264, MT3485.
2-Phenylacetamide => Phenylacetic acid. 2-Phenylacetamide + H2O <=> Phenylacetic acid + Ammonia (R02540, EC 3.5.1.4). Catalysed by amidase: MT1301, nylA, MT2956, MT3264, MT3485.

Name of this pathway: Styrene degradation - Mycobacterium tuberculosis CDC1551
KEGG pathway mtc00643
Class: Metabolism > Xenobiotics biodegradation and metabolism
